Cardiolipin Biosynthesis CL(18:1(9Z)/18:2(9Z,12Z)/14:0/14:0) (SMP0652947)

Organism: Rattus norvegicus
Category: Metabolite Pathway / Metabolic
Propagated by homology from SMP0214766

Description:
Cardiolipin (CL) is an important component of the inner mitochondrial membrane where it constitutes about 20% of the total lipid composition. It is essential for the optimal function of numerous enzymes that are involved in mitochondrial energy metabolism (Wikipedia). Cardiolipin biosynthesis occurs mainly in the mitochondria, but there also exists an alternative synthesis route for CDP-diacylglycerol that takes place in the endoplasmic reticulum. This second route may supplement this pathway. All membrane-localized enzymes are coloured dark green in the image. First, dihydroxyacetone phosphate (or glycerone phosphate) from glycolysis is used by the cytosolic enzyme glycerol-3-phosphate dehydrogenase [NAD(+)] to synthesize sn-glycerol 3-phosphate. Second, the mitochondrial outer membrane enzyme glycerol-3-phosphate acyltransferase esterifies an acyl-group to the sn-1 position of sn-glycerol 3-phosphate to form 1-acyl-sn-glycerol 3-phosphate (lysophosphatidic acid or LPA). Third, the enzyme 1-acyl-sn-glycerol-3-phosphate acyltransferase converts LPA into phosphatidic acid (PA or 1,2-diacyl-sn-glycerol 3-phosphate) by esterifying an acyl-group to the sn-2 position of the glycerol backbone. PA is then transferred to the inner mitochondrial membrane to continue cardiolipin synthesis. Fourth, magnesium-dependent phosphatidate cytidylyltransferase catalyzes the conversion of PA into CDP-diacylglycerol. Fifth, CDP-diacylglycerol--glycerol-3-phosphate 3-phosphatidyltransferase synthesizes phosphatidylglycerophosphate (PGP). Sixth, phosphatidylglycerophosphatase and protein-tyrosine phosphatase dephosphorylates PGP to form phosphatidylglycerol (PG). Last, cardiolipin synthase catalyzes the synthesis of cardiolipin by transferring a phosphatidyl group from a second CDP-diacylglycerol to PG. It requires a divalent metal cation cofactor.

References:
PMID 15057822, PMID 22673903, PMID 15489334, PMID 15632090